One subsystem of Nostoc-punctiforme (paromita98/RECONSTRUCTION-OF-GENOME-SCALE-METABOLIC-MODEL), a genome-scale metabolic model of Nostoc punctiforme: 8 reactions and 1 gene.

- NAD + Phenylcarbinol <=> H+ + NADH + Benzaldehyde in the cytosol. Aromatic alcohol:NAD+ oxidoreductase (EC 1.1.1.90), no gene assigned. KEGG R01487, R01763; MetaNetX MNXR96362.
- H+ + NADH + Cyclohexanone <=> NAD + Hexalin in the cytosol. cyclohexanol:NAD+ oxidoreductase (EC 1.1.1.90), no gene assigned. KEGG R02229; MetaNetX MNXR107392.
- NAD + 2-phenylethanol <=> H+ + NADH + alpha-Tolualdehyde in the cytosol. Phenylethylalcohol:NAD+ oxidoreductase (EC 1.1.1.1), encoded by NC_010628_1_7714506_7713340. KEGG R02611; MetaNetX MNXR95722.
- NAD + Tyrosol <=> H+ + NADH + 4-Hydroxyphenylacetaldehyde in the cytosol. 4-Hydroxyphenylethanol:NAD+ oxidoreductase (EC 1.1.1.1), encoded by NC_010628_1_7714506_7713340. KEGG R04304; MetaNetX MNXR108795.
- NAD + p-Cumic alcohol <=> H+ + NADH + Cuminaldehyde in the cytosol. p-Cumic alcohol:NAD+ oxidoreductase (EC 1.1.1.90), no gene assigned. KEGG R05232; MetaNetX MNXR109408.
- NAD + 4-Tolylcarbinol <=> H+ + NADH + p-Tolualdehyde in the cytosol. 4-Methylbenzyl alcohol:NAD+ oxidoreductase (EC 1.1.1.90), no gene assigned. KEGG R05282; MetaNetX MNXR95030.
- NAD + 3-methylbenzylalcohol <=> H+ + NADH + m-Tolualdehyde in the cytosol. Benzyl alcohol dehydrogenase (EC 1.1.1.90), no gene assigned. KEGG R05347; MetaNetX MNXR94914.
- NAD + 2-Methylbenzyl alcohol <=> H+ + NADH + o-Tolualdehyde in the cytosol. rxn03650 (EC 1.1.1.90), no gene assigned. KEGG R05348; MetaNetX MNXR109500.

Subsystem: salicortin biosynthesis